One subsystem of Path2Models BMID000000140493, a genome-scale metabolic model of Methanocaldococcus jannaschii (strain ATCC 43067 / DSM 2661 / JAL-1 / JCM 10045 / NBRC 100440): 2 reactions and 1 gene.
The model assigns no subsystems; reactions are grouped by the KEGG pathway of their KEGG reaction, so a group may be only a fragment of its pathway. Arrows are two-way because the pipeline did not curate directions.

- CoA + 3-oxohexanoyl-CoA <-> acetyl-CoA(4-) + butanoyl-CoA in the intracellular. butanoyl-CoA:acetyl-CoA C-butanoyltransferase (EC 2.3.1.155, 2.3.1.16, 2.3.1.9), encoded by MJ_RS08270.
- CoA + acetoacetyl-CoA(4-) <-> 2 acetyl-CoA(4-) in the intracellular. Acetyl-CoA:acetyl-CoA C-acetyltransferase (EC 2.3.1.16, 2.3.1.9), encoded by MJ_RS08270.

Subsystem: Fatty acid degradation